# Biosynthesis of cofactors - Stutzerimonas decontaminans (part 1 of 2)
KEGG pathway pstu01240
Organism: Stutzerimonas decontaminans (Prokaryotes > Bacteria > other Gammaproteobacteria > Stutzerimonas)
Genes are placed on KEGG's reference pathway by orthology. The organism may not use every step.
Class: Pathway map

Heme biosynthesis, plants and bacteria, glutamate => heme (module M00121, complete in this genome)
Step 1: L-Glutamate => L-Glutamyl-tRNA(Glu). tRNA(Glu) + L-Glutamate + ATP <=> L-Glutamyl-tRNA(Glu) + Diphosphate + AMP (R05578, EC 6.1.1.17). Catalysed by glutamyl-tRNA synthetase: UIB01_06055.
Step 2: L-Glutamyl-tRNA(Glu) => (S)-4-Amino-5-oxopentanoate. L-Glutamyl-tRNA(Glu) + NADPH + H+ <=> (S)-4-Amino-5-oxopentanoate + tRNA(Glu) + NADP+ (R04109, EC 1.2.1.70). Catalysed by glutamyl-tRNA reductase: UIB01_05165.
Step 3: (S)-4-Amino-5-oxopentanoate => 5-Aminolevulinate. 5-Aminolevulinate <=> (S)-4-Amino-5-oxopentanoate (R02272, EC 5.4.3.8). Catalysed by glutamate-1-semialdehyde 2,1-aminomutase: UIB01_02430.
Step 4: 5-Aminolevulinate => Porphobilinogen. 2 5-Aminolevulinate <=> Porphobilinogen + 2 H2O (R00036, EC 4.2.1.24). Catalysed by porphobilinogen synthase: UIB01_18890.
Step 5: Porphobilinogen => Hydroxymethylbilane. 4 Porphobilinogen + H2O <=> Hydroxymethylbilane + 4 Ammonia (R00084, EC 2.5.1.61). Catalysed by hydroxymethylbilane synthase: UIB01_18965.
Step 6: Hydroxymethylbilane => Uroporphyrinogen III. Hydroxymethylbilane <=> Uroporphyrinogen III + H2O (R03165, EC 4.2.1.75). Catalysed by uroporphyrinogen-III synthase: UIB01_18960.
Step 7: Uroporphyrinogen III => Coproporphyrinogen III. Uroporphyrinogen III <=> Coproporphyrinogen III + 4 CO2 (R03197, EC 4.1.1.37). Catalysed by uroporphyrinogen decarboxylase: hemE (UIB01_18765).
Step 8: Coproporphyrinogen III => Protoporphyrinogen IX. Coproporphyrinogen III + Oxygen <=> Protoporphyrinogen IX + 2 CO2 + 2 H2O (R03220, EC 1.3.3.3). Catalysed by coproporphyrinogen III oxidase: UIB01_00135. Alternatively: Coproporphyrinogen III + 2 S-Adenosyl-L-methionine <=> Protoporphyrinogen IX + 2 CO2 + 2 L-Methionine + 2 5'-Deoxyadenosine (R06895, EC 1.3.98.3). Catalysed by oxygen-independent coproporphyrinogen III oxidase: UIB01_11420, UIB01_12215, UIB01_12875.
Step 9: Protoporphyrinogen IX => Protoporphyrin. Protoporphyrinogen IX + 3 Acceptor <=> Protoporphyrin + 3 Reduced acceptor (R12605, EC 1.3.99.-). Catalysed by protoporphyrinogen IX oxidase: UIB01_12750, UIB01_18405.
Step 10: Protoporphyrin => Heme. Protoporphyrin + Fe2+ <=> Heme + 2 H+ (R00310, EC 4.98.1.1). Catalysed by protoporphyrin/coproporphyrin ferrochelatase: UIB01_12160.

Cobalamin biosynthesis, cobyrinate a,c-diamide => cobalamin (module M00122, complete in this genome)
Step 1: Cob(II)yrinate a,c diamide => Adenosyl cobyrinate a,c diamide. 2 ATP + 2 Cob(II)yrinate a,c diamide + [Reduced NADPH---hemoprotein reductase] <=> 2 Triphosphate + 2 Adenosyl cobyrinate a,c diamide + [Oxidized NADPH---hemoprotein reductase] (R12184, EC 2.5.1.17). Catalysed by cob(I)alamin adenosyltransferase: UIB01_05295; cob(I)alamin adenosyltransferase: UIB01_15335.
Step 2: Adenosyl cobyrinate a,c diamide => Adenosyl cobyrinate hexaamide. Adenosyl cobyrinate a,c diamide + 4 L-Glutamine + 4 ATP + 4 H2O <=> Adenosyl cobyrinate hexaamide + 4 L-Glutamate + 4 Orthophosphate + 4 ADP (R05225, EC 6.3.5.10). Catalysed by adenosylcobyric acid synthase: UIB01_15305.
Step 3: Adenosyl cobyrinate hexaamide => Adenosyl cobinamide. ATP + Adenosyl cobyrinate hexaamide + (R)-1-Aminopropan-2-ol <=> ADP + Orthophosphate + Adenosyl cobinamide (R07302, EC 6.3.1.10). Catalysed by cobalamin biosynthesis protein CobC: UIB01_15310; adenosylcobinamide-phosphate synthase: UIB01_15315.
Step 4: Adenosyl cobinamide => Adenosyl cobinamide phosphate. Adenosyl cobinamide + ATP <=> Adenosyl cobinamide phosphate + ADP (R05221, EC 2.7.1.156). Catalysed by adenosylcobinamide kinase / adenosylcobinamide-phosphate guanylyltransferase: UIB01_15300. Alternatively: Adenosyl cobinamide + GTP <=> Adenosyl cobinamide phosphate + GDP (R06558, EC 2.7.1.156). Catalysed by adenosylcobinamide kinase / adenosylcobinamide-phosphate guanylyltransferase: UIB01_15300.
- Alternative to steps 3-4: Adenosyl cobyrinate hexaamide => Adenosyl cobinamide phosphate. Adenosyl cobyrinate hexaamide + D-1-Aminopropan-2-ol O-phosphate + ATP <=> Adenosyl cobinamide phosphate + ADP + Orthophosphate (R06529, EC 6.3.1.10). Catalysed by cobalamin biosynthesis protein CobC: UIB01_15310; adenosylcobinamide-phosphate synthase: UIB01_15315.
Step 5: Adenosyl cobinamide phosphate => Adenosine-GDP-cobinamide. Adenosyl cobinamide phosphate + GTP <=> Adenosine-GDP-cobinamide + Diphosphate (R05222, EC 2.7.7.62). Catalysed by adenosylcobinamide kinase / adenosylcobinamide-phosphate guanylyltransferase: UIB01_15300.
Step 6: New starting compound: Dimethylbenzimidazole => N1-(5-Phospho-alpha-D-ribosyl)-5,6-dimethylbenzimidazole. Nicotinate D-ribonucleotide + Dimethylbenzimidazole <=> Nicotinate + N1-(5-Phospho-alpha-D-ribosyl)-5,6-dimethylbenzimidazole + H+ (R04148, EC 2.4.2.21). Catalysed by nicotinate-nucleotide--dimethylbenzimidazole phosphoribosyltransferase: UIB01_15295.
Step 7: N1-(5-Phospho-alpha-D-ribosyl)-5,6-dimethylbenzimidazole => alpha-Ribazole. N1-(5-Phospho-alpha-D-ribosyl)-5,6-dimethylbenzimidazole + H2O <=> alpha-Ribazole + Orthophosphate (R04594, EC 3.1.3.73). Catalysed by alpha-ribazole phosphatase: UIB01_15290.
Step 8: Adenosine-GDP-cobinamide + alpha-Ribazole => Cobamide coenzyme. Cobamide coenzyme + GMP <=> Adenosine-GDP-cobinamide + alpha-Ribazole (R05223, EC 2.7.8.26). Catalysed by adenosylcobinamide-GDP ribazoletransferase: UIB01_15285.

Pimeloyl-ACP biosynthesis, BioC-BioH pathway, malonyl-ACP => pimeloyl-ACP (module M00572, complete in this genome)
Step 1: Malonyl-[acyl-carrier protein] => Malonyl-[acp] methyl ester. S-Adenosyl-L-methionine + Malonyl-[acyl-carrier protein] <=> S-Adenosyl-L-homocysteine + Malonyl-[acp] methyl ester (R09543, EC 2.1.1.197). Catalysed by malonyl-CoA O-methyltransferase: UIB01_01940.
Step 2: Malonyl-[acp] methyl ester => 3-Ketoglutaryl-[acp] methyl ester. Malonyl-[acp] methyl ester + Malonyl-[acyl-carrier protein] <=> 3-Ketoglutaryl-[acp] methyl ester + CO2 + Acyl-carrier protein (R10115, EC 2.3.1.179, 2.3.1.41). Catalysed by 3-oxoacyl-[acyl-carrier-protein] synthase I: UIB01_12555, UIB01_18725; 3-oxoacyl-[acyl-carrier-protein] synthase II: UIB01_07940, UIB01_18740.
Step 3: 3-Ketoglutaryl-[acp] methyl ester => 3-Hydroxyglutaryl-[acp] methyl ester. 3-Ketoglutaryl-[acp] methyl ester + NADPH + H+ <=> 3-Hydroxyglutaryl-[acp] methyl ester + NADP+ (R10116, EC 1.1.1.100). Catalysed by 3-oxoacyl-[acyl-carrier protein] reductase: fabG (UIB01_05340), fabG (UIB01_07930), UIB01_11980, fabG (UIB01_18735).
Step 4: 3-Hydroxyglutaryl-[acp] methyl ester => Enoylglutaryl-[acp] methyl ester. 3-Hydroxyglutaryl-[acp] methyl ester <=> Enoylglutaryl-[acp] methyl ester + H2O (R10117, EC 4.2.1.59). Catalysed by 3-hydroxyacyl-[acyl-carrier-protein] dehydratase: UIB01_14315.
Step 5: Enoylglutaryl-[acp] methyl ester => Glutaryl-[acp] methyl ester. Enoylglutaryl-[acp] methyl ester + NADPH + H+ <=> Glutaryl-[acp] methyl ester + NADP+ (R10118, EC 1.3.1.10). Catalysed by enoyl-[acyl-carrier protein] reductase I: UIB01_10670, UIB01_20525.
Step 6: Glutaryl-[acp] methyl ester => 3-Ketopimeloyl-[acp] methyl ester. Glutaryl-[acp] methyl ester + Malonyl-[acyl-carrier protein] <=> 3-Ketopimeloyl-[acp] methyl ester + CO2 + Acyl-carrier protein (R10119, EC 2.3.1.179, 2.3.1.41). Catalysed by 3-oxoacyl-[acyl-carrier-protein] synthase I: UIB01_12555, UIB01_18725; 3-oxoacyl-[acyl-carrier-protein] synthase II: UIB01_07940, UIB01_18740.
Step 7: 3-Ketopimeloyl-[acp] methyl ester => 3-Hydroxypimeloyl-[acp] methyl ester. 3-Ketopimeloyl-[acp] methyl ester + NADPH + H+ <=> 3-Hydroxypimeloyl-[acp] methyl ester + NADP+ (R10120, EC 1.1.1.100). Catalysed by 3-oxoacyl-[acyl-carrier protein] reductase: fabG, UIB01_11980.
Step 8: 3-Hydroxypimeloyl-[acp] methyl ester => Enoylpimeloyl-[acp] methyl ester. 3-Hydroxypimeloyl-[acp] methyl ester <=> Enoylpimeloyl-[acp] methyl ester + H2O (R10121, EC 4.2.1.59). Catalysed by 3-hydroxyacyl-[acyl-carrier-protein] dehydratase: UIB01_14315.
Step 9: Enoylpimeloyl-[acp] methyl ester => Pimeloyl-[acyl-carrier protein] methyl ester. Enoylpimeloyl-[acp] methyl ester + NADPH + H+ <=> Pimeloyl-[acyl-carrier protein] methyl ester + NADP+ (R10122, EC 1.3.1.10). Catalysed by enoyl-[acyl-carrier protein] reductase I: UIB01_10670, UIB01_20525.
Step 10: Pimeloyl-[acyl-carrier protein] methyl ester => Pimeloyl-[acyl-carrier protein]. Pimeloyl-[acyl-carrier protein] methyl ester + H2O <=> Pimeloyl-[acyl-carrier protein] + Methanol (R09725, EC 3.1.1.85). Catalysed by pimeloyl-[acyl-carrier protein] methyl ester esterase: UIB01_01935.

Riboflavin biosynthesis, plants and bacteria, GTP => riboflavin/FMN/FAD (module M00125, complete in this genome)
Step 1: GTP => 2,5-Diamino-6-(5-phospho-D-ribosylamino)pyrimidin-4(3H)-one. GTP + 4 H2O <=> Formate + 2,5-Diamino-6-(5-phospho-D-ribosylamino)pyrimidin-4(3H)-one + 2 Orthophosphate (R00425, EC 3.5.4.25). Catalysed by GTP cyclohydrolase II: UIB01_17935; 3,4-dihydroxy 2-butanone 4-phosphate synthase / GTP cyclohydrolase II: UIB01_17965.
Step 2: 2,5-Diamino-6-(5-phospho-D-ribosylamino)pyrimidin-4(3H)-one => 5-Amino-6-(5'-phosphoribosylamino)uracil. 2,5-Diamino-6-(5-phospho-D-ribosylamino)pyrimidin-4(3H)-one + H2O <=> 5-Amino-6-(5'-phosphoribosylamino)uracil + Ammonia (R03459, EC 3.5.4.26). Catalysed by diaminohydroxyphosphoribosylaminopyrimidine deaminase / 5-amino-6-(5-phosphoribosylamino)uracil reductase: UIB01_17975.
Step 3: 5-Amino-6-(5'-phosphoribosylamino)uracil => 5-Amino-6-(5'-phospho-D-ribitylamino)uracil. 5-Amino-6-(5'-phospho-D-ribitylamino)uracil + NADP+ <=> 5-Amino-6-(5'-phosphoribosylamino)uracil + NADPH + H+ (R03458, EC 1.1.1.193). Catalysed by diaminohydroxyphosphoribosylaminopyrimidine deaminase / 5-amino-6-(5-phosphoribosylamino)uracil reductase: UIB01_17975.
Step 4: 5-Amino-6-(5'-phospho-D-ribitylamino)uracil => 5-Amino-6-(1-D-ribitylamino)uracil. 5-Amino-6-(5'-phospho-D-ribitylamino)uracil + H2O <=> 5-Amino-6-(1-D-ribitylamino)uracil + Orthophosphate (R07280, EC 3.1.3.104). Catalysed by FMN hydrolase / 5-amino-6-(5-phospho-D-ribitylamino)uracil phosphatase: UIB01_19070.
Step 5: New starting compound: D-Ribulose 5-phosphate => L-3,4-Dihydroxybutan-2-one 4-phosphate. D-Ribulose 5-phosphate <=> L-3,4-Dihydroxybutan-2-one 4-phosphate + Formate (R07281, EC 4.1.99.12). Catalysed by 3,4-dihydroxy 2-butanone 4-phosphate synthase / GTP cyclohydrolase II: UIB01_17965.
Step 6: 5-Amino-6-(1-D-ribitylamino)uracil + L-3,4-Dihydroxybutan-2-one 4-phosphate => 6,7-Dimethyl-8-(D-ribityl)lumazine. 5-Amino-6-(1-D-ribitylamino)uracil + L-3,4-Dihydroxybutan-2-one 4-phosphate <=> 6,7-Dimethyl-8-(D-ribityl)lumazine + 2 H2O + Orthophosphate (R04457, EC 2.5.1.78). Catalysed by 6,7-dimethyl-8-ribityllumazine synthase: ribH (UIB01_17960).
Step 7: 6,7-Dimethyl-8-(D-ribityl)lumazine => Riboflavin. 2 6,7-Dimethyl-8-(D-ribityl)lumazine <=> Riboflavin + 5-Amino-6-(1-D-ribitylamino)uracil (R00066, EC 2.5.1.9). Catalysed by riboflavin synthase: UIB01_17970.
Step 8: Riboflavin => FMN. ATP + Riboflavin <=> ADP + FMN (R00549, EC 2.7.1.26). Catalysed by riboflavin kinase / FMN adenylyltransferase: UIB01_04290.
Step 9: FMN => FAD. ATP + FMN <=> Diphosphate + FAD (R00161, EC 2.7.7.2). Catalysed by riboflavin kinase / FMN adenylyltransferase: UIB01_04290.

Ubiquinone biosynthesis, prokaryotes, chorismate (+ polyprenyl-PP) => ubiquinol (module M00117, complete in this genome)
Step 1: Chorismate <=> 4-Hydroxybenzoate. 4-Hydroxybenzoate + Pyruvate <=> Chorismate (R01302, EC 4.1.3.40). Catalysed by chorismate lyase: UIB01_19455.
Step 2: 4-Hydroxybenzoate + all-trans-Polyprenyl diphosphate => 4-Hydroxy-3-polyprenylbenzoate. all-trans-Polyprenyl diphosphate + 4-Hydroxybenzoate <=> 4-Hydroxy-3-polyprenylbenzoate + Diphosphate (R05000, EC 2.5.1.39). Catalysed by 4-hydroxybenzoate polyprenyltransferase: ubiA (UIB01_19460).
Step 3: 4-Hydroxy-3-polyprenylbenzoate => 2-Polyprenylphenol. 2-Polyprenylphenol + CO2 <=> 4-Hydroxy-3-polyprenylbenzoate (R04985, EC 4.1.1.98). Catalysed by 4-hydroxy-3-polyprenylbenzoate decarboxylase: UIB01_18860; flavin prenyltransferase: UIB01_02840.
Step 4: 2-Polyprenylphenol => 2-Polyprenyl-6-hydroxyphenol. 2-Polyprenylphenol + NADPH + H+ + Oxygen <=> 2-Polyprenyl-6-hydroxyphenol + NADP+ + H2O (R08768, EC 1.14.13.240). Catalysed by 2-polyprenylphenol 6-hydroxylase: UIB01_00900.
Step 5: 2-Polyprenyl-6-hydroxyphenol => 2-Polyprenyl-6-methoxyphenol. 2-Polyprenyl-6-hydroxyphenol + S-Adenosyl-L-methionine <=> 2-Polyprenyl-6-methoxyphenol + S-Adenosyl-L-homocysteine (R08769, EC 2.1.1.222). Catalysed by 2-polyprenyl-6-hydroxyphenyl methylase / 3-demethylubiquinone-9 3-methyltransferase: UIB01_10365.
Step 6: 2-Polyprenyl-6-methoxyphenol => 2-Methoxy-6-all-trans-polyprenyl-1,4-benzoquinol. 2-Polyprenyl-6-methoxyphenol + Oxygen <=> 2-Methoxy-6-all-trans-polyprenyl-1,4-benzoquinol + H2O (R12658, EC 1.14.13.-). Catalysed by 2-octaprenyl-6-methoxyphenol hydroxylase: UIB01_00890.
Step 7: 2-Methoxy-6-all-trans-polyprenyl-1,4-benzoquinol => 5-Methoxy-2-methyl-3-(all-trans-polyprenyl)benzene-1,4-diol. S-Adenosyl-L-methionine + 2-Methoxy-6-all-trans-polyprenyl-1,4-benzoquinol <=> S-Adenosyl-L-homocysteine + 5-Methoxy-2-methyl-3-(all-trans-polyprenyl)benzene-1,4-diol (R09737, EC 2.1.1.201). Catalysed by demethylmenaquinone methyltransferase / 2-methoxy-6-polyprenyl-1,4-benzoquinol methylase: ubiE (UIB01_19960).
Step 8: 5-Methoxy-2-methyl-3-(all-trans-polyprenyl)benzene-1,4-diol => 3-Demethylubiquinol. 5-Methoxy-2-methyl-3-(all-trans-polyprenyl)benzene-1,4-diol + Reduced acceptor + Oxygen <=> 3-Demethylubiquinol + Acceptor + H2O (R12067, EC 1.14.99.60). Catalysed by 3-demethoxyubiquinol 3-hydroxylase: UIB01_18425.
Step 9: 3-Demethylubiquinol => Ubiquinol. S-Adenosyl-L-methionine + 3-Demethylubiquinol <=> S-Adenosyl-L-homocysteine + Ubiquinol (R12657, EC 2.1.1.64). Catalysed by 2-polyprenyl-6-hydroxyphenyl methylase / 3-demethylubiquinone-9 3-methyltransferase: UIB01_10365.

Siroheme biosynthesis, glutamyl-tRNA => siroheme (module M00846, complete in this genome)
Step 1: L-Glutamyl-tRNA(Glu) => (S)-4-Amino-5-oxopentanoate. Reaction R04109 (UIB01_05165), as in step 2 of module M00121.
Step 2: (S)-4-Amino-5-oxopentanoate => 5-Aminolevulinate. Reaction R02272 (UIB01_02430), as in step 3 of module M00121.
Step 3: 5-Aminolevulinate => Porphobilinogen. Reaction R00036 (UIB01_18890), as in step 4 of module M00121.
Step 4: Porphobilinogen => Hydroxymethylbilane. Reaction R00084 (UIB01_18965), as in step 5 of module M00121.
Step 5: Hydroxymethylbilane => Uroporphyrinogen III. Reaction R03165 (UIB01_18960), as in step 6 of module M00121.
Step 6: Uroporphyrinogen III => Precorrin 2. 2 S-Adenosyl-L-methionine + Uroporphyrinogen III <=> 2 S-Adenosyl-L-homocysteine + Precorrin 2 (R03194, EC 2.1.1.107). Catalysed by uroporphyrin-III C-methyltransferase / precorrin-2 dehydrogenase / sirohydrochlorin ferrochelatase: UIB01_10540; uroporphyrin-III C-methyltransferase: UIB01_03580, UIB01_09175; uroporphyrin-III C-methyltransferase: UIB01_18955.
Step 7: Precorrin 2 => Sirohydrochlorin. Precorrin 2 + NAD+ <=> Sirohydrochlorin + NADH + H+ (R03947, EC 1.3.1.76). Catalysed by uroporphyrin-III C-methyltransferase / precorrin-2 dehydrogenase / sirohydrochlorin ferrochelatase: UIB01_10540.
Step 8: Sirohydrochlorin => Siroheme. Siroheme + 2 H+ <=> Fe2+ + Sirohydrochlorin (R02864, EC 4.99.1.4). Catalysed by uroporphyrin-III C-methyltransferase / precorrin-2 dehydrogenase / sirohydrochlorin ferrochelatase: UIB01_10540.

Ubiquinone biosynthesis, O2-independent, prokaryotes, chorismate (+ polyprenyl-PP) => ubiquinol (module M00989, complete in this genome)
Step 1: Chorismate <=> 4-Hydroxybenzoate. Reaction R01302 (UIB01_19455), as in step 1 of module M00117.
Step 2: 4-Hydroxybenzoate + all-trans-Polyprenyl diphosphate => 4-Hydroxy-3-polyprenylbenzoate. Reaction R05000 (ubiA), as in step 2 of module M00117.
Step 3: 4-Hydroxy-3-polyprenylbenzoate => 2-Polyprenylphenol. Reaction R04985 (UIB01_18860, UIB01_02840), as in step 3 of module M00117.
Step 4: 2-Polyprenylphenol => 2-Polyprenyl-6-hydroxyphenol. 2-Polyprenylphenol + Prephenate + Acceptor <=> 2-Polyprenyl-6-hydroxyphenol + Phenylpyruvate + CO2 + Reduced acceptor (R13439, EC 1.97.1.15). Catalysed by 2-(all-trans-polyprenyl)phenol 6-hydroxylase (prephenate) UbiU: UIB01_03690; 2-(all-trans-polyprenyl)phenol 6-hydroxylase (prephenate) UbiV: UIB01_03695.
Step 5: 2-Polyprenyl-6-hydroxyphenol => 2-Polyprenyl-6-methoxyphenol. Reaction R08769 (UIB01_10365), as in step 5 of module M00117.
Step 6: 2-Polyprenyl-6-methoxyphenol => 2-Methoxy-6-all-trans-polyprenyl-1,4-benzoquinol. 2-Polyprenyl-6-methoxyphenol + Prephenate + Acceptor <=> 2-Methoxy-6-all-trans-polyprenyl-1,4-benzoquinol + Phenylpyruvate + CO2 + Reduced acceptor (R13440, EC 1.97.1.15). Catalysed by 2-(all-trans-polyprenyl)phenol 6-hydroxylase (prephenate) UbiU: UIB01_03690; 2-(all-trans-polyprenyl)phenol 6-hydroxylase (prephenate) UbiV: UIB01_03695.
Step 7: 2-Methoxy-6-all-trans-polyprenyl-1,4-benzoquinol => 5-Methoxy-2-methyl-3-(all-trans-polyprenyl)benzene-1,4-diol. Reaction R09737 (ubiE), as in step 7 of module M00117.
Step 8: 5-Methoxy-2-methyl-3-(all-trans-polyprenyl)benzene-1,4-diol => 3-Demethylubiquinol. 5-Methoxy-2-methyl-3-(all-trans-polyprenyl)benzene-1,4-diol + Prephenate + Acceptor <=> 3-Demethylubiquinol + Phenylpyruvate + CO2 + Reduced acceptor (R13441, EC 1.97.1.15). Catalysed by 2-(all-trans-polyprenyl)phenol 6-hydroxylase (prephenate) UbiU: UIB01_03690; 2-(all-trans-polyprenyl)phenol 6-hydroxylase (prephenate) UbiV: UIB01_03695.
Step 9: 3-Demethylubiquinol => Ubiquinol. Reaction R12657 (UIB01_10365), as in step 9 of module M00117.

Tetrahydrofolate biosynthesis, GTP => THF (module M00126, complete in this genome)
Step 1: GTP => Formamidopyrimidine nucleoside triphosphate. GTP + H2O <=> Formamidopyrimidine nucleoside triphosphate (R00428, EC 3.5.4.16). Catalysed by GTP cyclohydrolase IA: UIB01_10315, UIB01_12125.
Step 2: Formamidopyrimidine nucleoside triphosphate => 2,5-Diaminopyrimidine nucleoside triphosphate. Formamidopyrimidine nucleoside triphosphate + H2O <=> 2,5-Diaminopyrimidine nucleoside triphosphate + Formate (R05046, EC 3.5.4.16). Catalysed by GTP cyclohydrolase IA: UIB01_10315, UIB01_12125.
Step 3: 2,5-Diaminopyrimidine nucleoside triphosphate <=> 2,5-Diamino-6-(5'-triphosphoryl-3',4'-trihydroxy-2'-oxopentyl)-amino-4-oxopyrimidine (R05048, EC 3.5.4.16). Catalysed by GTP cyclohydrolase IA: UIB01_10315, UIB01_12125.
Step 4: 2,5-Diamino-6-(5'-triphosphoryl-3',4'-trihydroxy-2'-oxopentyl)-amino-4-oxopyrimidine => 7,8-Dihydroneopterin 3'-triphosphate. 7,8-Dihydroneopterin 3'-triphosphate + H2O <=> 2,5-Diamino-6-(5'-triphosphoryl-3',4'-trihydroxy-2'-oxopentyl)-amino-4-oxopyrimidine (R04639, EC 3.5.4.16). Catalysed by GTP cyclohydrolase IA: UIB01_10315, UIB01_12125.
Step 5: 7,8-Dihydroneopterin 3'-triphosphate => Dihydroneopterin phosphate. Reaction R04638. No gene is listed for this step.
Step 6: Dihydroneopterin phosphate => 7,8-Dihydroneopterin. Reaction R04621. No gene is listed for this step.
- Alternative to steps 5-6: 7,8-Dihydroneopterin 3'-triphosphate => 7,8-Dihydroneopterin. 7,8-Dihydroneopterin 3'-triphosphate + 3 H2O <=> 7,8-Dihydroneopterin + 3 Orthophosphate (R04620, EC 3.1.3.1). Catalysed by alkaline phosphatase D: UIB01_02810.
Step 7: 7,8-Dihydroneopterin => 6-(Hydroxymethyl)-7,8-dihydropterin. 7,8-Dihydroneopterin <=> Glycolaldehyde + 6-(Hydroxymethyl)-7,8-dihydropterin (R03504, EC 4.1.2.25). Catalysed by 7,8-dihydroneopterin aldolase/epimerase/oxygenase: UIB01_18595.
Step 8: 6-(Hydroxymethyl)-7,8-dihydropterin => 6-Hydroxymethyl-7,8-dihydropterin diphosphate. ATP + 6-(Hydroxymethyl)-7,8-dihydropterin <=> AMP + 6-Hydroxymethyl-7,8-dihydropterin diphosphate (R03503, EC 2.7.6.3). Catalysed by 2-amino-4-hydroxy-6-hydroxymethyldihydropteridine diphosphokinase: UIB01_16995, UIB01_18590.
Step 9: From the product of step 7: 6-(Hydroxymethyl)-7,8-dihydropterin => Dihydropteroate. 6-(Hydroxymethyl)-7,8-dihydropterin + 4-Aminobenzoate <=> Dihydropteroate + H2O (R03066, EC 2.5.1.15). Catalysed by dihydropteroate synthase: folP (UIB01_17110).
Step 10: From the product of step 8: 6-Hydroxymethyl-7,8-dihydropterin diphosphate => Dihydropteroate. 6-Hydroxymethyl-7,8-dihydropterin diphosphate + 4-Aminobenzoate <=> Diphosphate + Dihydropteroate (R03067, EC 2.5.1.15). Catalysed by dihydropteroate synthase: folP.
Step 11: Dihydropteroate => Dihydrofolate. ATP + Dihydropteroate + L-Glutamate <=> ADP + Orthophosphate + Dihydrofolate (R02237, EC 6.3.2.12, 6.3.2.17). Catalysed by dihydrofolate synthase / folylpolyglutamate synthase: UIB01_13115.
Step 12: Dihydrofolate <=> Tetrahydrofolate. Tetrahydrofolate + NAD+ <=> Dihydrofolate + NADH + H+ (R00936, EC 1.5.1.3). Catalysed by dihydrofolate reductase: UIB01_01155. Alternatively: Tetrahydrofolate + NADP+ <=> Dihydrofolate + NADPH + H+ (R00939, EC 1.5.1.3). Catalysed by dihydrofolate reductase: UIB01_01155.

Pyridoxal phosphate biosynthesis, erythrose-4P => pyridoxal-P (module M00124, complete in this genome)
Step 1: D-Erythrose 4-phosphate <=> 4-Phospho-D-erythronate. D-Erythrose 4-phosphate + NAD+ + H2O <=> 4-Phospho-D-erythronate + NADH + H+ (R01825, EC 1.2.1.72). Catalysed by D-erythrose 4-phosphate dehydrogenase: gapA (UIB01_01640).
Step 2: 4-Phospho-D-erythronate <=> 2-Oxo-3-hydroxy-4-phosphobutanoate. 4-Phospho-D-erythronate + NAD+ <=> 2-Oxo-3-hydroxy-4-phosphobutanoate + NADH + H+ (R04210, EC 1.1.1.290). Catalysed by erythronate-4-phosphate dehydrogenase: UIB01_12930.
Step 3: 2-Oxo-3-hydroxy-4-phosphobutanoate <=> O-Phospho-4-hydroxy-L-threonine. O-Phospho-4-hydroxy-L-threonine + 2-Oxoglutarate <=> 2-Oxo-3-hydroxy-4-phosphobutanoate + L-Glutamate (R05085, EC 2.6.1.52). Catalysed by phosphoserine aminotransferase: UIB01_10270, UIB01_11610.
Step 4: O-Phospho-4-hydroxy-L-threonine => 2-Amino-3-oxo-4-phosphonooxybutyrate. O-Phospho-4-hydroxy-L-threonine + NAD+ <=> 2-Amino-3-oxo-4-phosphonooxybutyrate + NADH + H+ (R05681, EC 1.1.1.262). Catalysed by 4-hydroxythreonine-4-phosphate dehydrogenase: UIB01_18545.
Step 5: 2-Amino-3-oxo-4-phosphonooxybutyrate => 3-Amino-2-oxopropyl phosphate. 2-Amino-3-oxo-4-phosphonooxybutyrate <=> 3-Amino-2-oxopropyl phosphate + CO2 (R07406, EC 1.1.1.262). Catalysed by 4-hydroxythreonine-4-phosphate dehydrogenase: UIB01_18545.
Step 6: 3-Amino-2-oxopropyl phosphate => Pyridoxine phosphate. 3-Amino-2-oxopropyl phosphate + 1-Deoxy-D-xylulose 5-phosphate <=> Pyridoxine phosphate + Orthophosphate + 2 H2O (R05838, EC 2.6.99.2). Catalysed by pyridoxine 5-phosphate synthase: UIB01_15980.
Step 7: Pyridoxine phosphate => Pyridoxal phosphate. Pyridoxine phosphate + Oxygen <=> Hydrogen peroxide + Pyridoxal phosphate (R00278, EC 1.4.3.5). Catalysed by pyridoxamine 5'-phosphate oxidase: UIB01_14425.
